Pyrimidine metabolism in Helicobacter pylori ELS37
Subsystem of 1055527.3 (emmamglass/PATHGENN), a genome-scale metabolic model of Helicobacter pylori ELS37. It holds 42 reactions and 35 genes.
The model file names no subsystems; reactions are grouped by the subsystem or pathway that their identifiers have in BiGG, VMH, KEGG or MetaCyc, so a group may be only a fragment of its pathway.
The model names genes by KEGG entries, such as hpe:HPELS_06535. These are probably homologs, not this organism's own genes.

- Orotidylic acid + PPi + H+ <=> PRPP + Orotate in the cytosol. OPRT (EC 2.4.2.10), encoded by hpe:HPELS_06535.
- Chinone + S-Dihydroorotate <=> Quinol + Orotate in the cytosol. (S)-dihydroorotate:quinone oxidoreductase (EC 1.3.5.2), encoded by hpe:HPELS_04565.
- NADP + Hydracrylic acid <=> NADPH + 3-Oxopropanoate + H+ in the cytosol. 3-Hydroxypropionate:Nadp+ Oxidoreductase (EC 1.1.1.-, 1.1.1.298), encoded by hpe:HPELS_01195.
- 2',3'-Cyclic UMP + H2O <=> 3'-UMP + H+ in the cytosol. 2',3'-Cyclic UMP 3'-nucleotidohydrolase (EC 3.1.4.16), encoded by hpe:HPELS_00550.
- H2O + 3'-UMP => Uridine + Phosphate in the cytosol. 3'-nucleotidase (3'-UMP) (EC 3.1.3.6), encoded by hpe:HPELS_00550.
- H2O + H+ + Cytidine <=> NH3 + Uridine in the cytosol. Cytidine Deaminase (EC 3.5.4.5), encoded by dau:Daud_2046.
- 2',3'-Cyclic CMP + H2O <=> 3'-CMP + H+ in the cytosol. 2',3'-Cyclic CMP 3'-nucleotidohydrolase (EC 3.1.4.16), encoded by hpe:HPELS_00550.
- H2O + 3'-CMP => Cytidine + Phosphate in the cytosol. 3'-nucleotidase (3'-cMP) (EC 3.1.3.6), encoded by hpe:HPELS_00550.
- H2O + 2 ATP + L-Glutamine + H2CO3 => Carbamoylphosphate + 2 ADP + Phosphate + L-Glutamate + 2 H+ in the cytosol. CARBPSYN-RXN (EC 6.3.5.5), encoded by hpe:HPELS_06415 or hpb:HELPY_0903 or hpz:HPKB_0887 or haxi:HAALTHF_04080n.
- L-Aspartate + Carbamoylphosphate => N-Carbamoyl-L-aspartate + Phosphate + H+ in the cytosol. ASPCARBTRANS-RXN (EC 2.1.3.2), encoded by hpe:HPELS_04945.
- H+ + N-Carbamoyl-L-aspartate <=> S-Dihydroorotate + H2O in the cytosol. Dihydroorotase (EC 3.5.2.3), encoded by hpe:HPELS_05415 or hpe:HPELS_03665.
- 5-Methylcytosine + H2O + H+ <=> Thymine + NH3 in the cytosol. 5-Methylcytosine aminohydrolase (EC 3.5.4.1), encoded by loki:Lokiarch_40350.
- Cytosine + H2O + H+ => Uracil + NH3 in the cytosol. Cytosine aminohydrolase (EC 3.5.4.1), encoded by loki:Lokiarch_40350.
- Phosphate + Deoxyuridine <=> Uracil + deoxyribose-1-phosphate in the cytosol. deoxyuridine:orthophosphate 2-deoxy-D-ribosyltransferase (EC 2.4.2.1, 2.4.2.23, 2.4.2.3), encoded by hpe:HPELS_06110 or grl:LPB144_01320.
- dCMP + H2O => Deoxycytidine + Phosphate in the cytosol. 5'-Nucleotidase (Dcmp) (EC 3.1.3.-, 3.1.3.5), encoded by hsd:SD1D_2073 or tnr:Thena_1171 or hpe:HPELS_01855.
- H2O + H+ + Deoxycytidine <=> NH3 + Deoxyuridine in the cytosol. Deoxycytidine aminohydrolase (EC 3.5.4.14, 3.5.4.5), encoded by dau:Daud_2046.
- ATP + Deoxyuridine <=> ADP + H+ + dUMP in the cytosol. ATP:deoxyuridine 5'-phosphotransferase (EC 2.7.1.21), no gene assigned.
- H2O + dUMP => Deoxyuridine + Phosphate in the cytosol. 5'-Nucleotidase (Dump) (EC 3.1.3.5), encoded by hsd:SD1D_2073 or tnr:Thena_1171 or hpe:HPELS_01855.
- 5-10-Methylenetetrahydrofolate + dUMP + FADH2 <=> FAD + Tetrahydrofolate + dTMP in the cytosol. 5,10-Methylenetetrahydrofolate,Nadph:Dump C-Methyltransferase (EC 2.1.1.148), encoded by hpe:HPELS_07885.
- dTMP + H2O => Thymidine + Phosphate in the cytosol. 5'-nucleotidase (dTMP) (EC 3.1.3.35, 3.1.3.5), encoded by hsd:SD1D_2073 or tnr:Thena_1171 or hpe:HPELS_01855.
- ATP + H+ + dTMP <=> ADP + dTDP in the cytosol. Thymidylate Kinase (EC 2.7.4.12, 2.7.4.13, 2.7.4.9), encoded by hpe:HPELS_07595.
- dTDP + ATP <=> TTP + ADP in the cytosol. Dtdp Phosphotransferase (EC 2.7.4.6), encoded by hpe:HPELS_05795.
- ATP + H+ + dUMP <=> ADP + dUDP in the cytosol. ATP:dUMP phosphotransferase (EC 2.7.4.4, 2.7.4.9), encoded by hpe:HPELS_07595.
- UDP + trdrd <=> dUDP + H2O + trdox in the cytosol. 2'-Deoxyuridine 5'-diphosphate:oxidized-thioredoxin (EC 1.17.4.1), encoded by hpe:HPELS_03130 or hpe:HPELS_01230.
- ATP + dUDP <=> ADP + dUTP in the cytosol. Dudp Phosphotransferase (EC 2.7.4.6), encoded by hpe:HPELS_05795.
- dUTP + H2O => dUMP + PPi + 2 H+ in the cytosol. Dutp Pyrophosphatase (EC 3.6.1.19, 3.6.1.23), encoded by hpe:HPELS_02205 or hhm:BN341_17700.
- dCTP + H2O + H+ <=> NH3 + dUTP in the cytosol. Dctp Deaminase (EC 3.5.4.13), encoded by hpe:HPELS_01280.
- trdox + NADPH + H+ <=> trdrd + NADP in the cytosol. Thioredoxin Reductase (Nadph) (EC 1.6.4.5, 1.8.1.9), encoded by tsh:Tsac_0928 or hpe:HPELS_02390 or hpe:HPELS_06035 or mhad:B586_16720.
- CDP + trdrd <=> dCDP + H2O + trdox in the cytosol. 2'-Deoxycytidine diphosphate:oxidized-thioredoxin 2'-oxidoreductase (EC 1.17.4.1), encoded by hpe:HPELS_03130 or hpe:HPELS_01230.
- ATP + dCDP <=> ADP + dCTP in the cytosol. Dcdp Phosphotransferase (EC 2.7.4.6), encoded by hpe:HPELS_05795.
- H2O + CMP => Phosphate + Cytidine in the cytosol. Cytidine-5'-Monophosphate Phosphohydrolase (EC 3.1.3.5, 3.1.3.91), encoded by tnr:Thena_1171 or hpe:HPELS_01855.
- H+ + Orotidylic acid => CO2 + UMP in the cytosol. ODCase (EC 4.1.1.23), encoded by hpe:HPELS_00030.
- UMP + ATP + H+ <=> UDP + ADP in the cytosol. Ump Kinase (EC 2.7.4.14, 2.7.4.22, 2.7.4.4), encoded by hpj:jhp_0714.
- H2O + UMP => Phosphate + Uridine in the cytosol. Rxnqt-4150 (EC 3.1.3.5), encoded by tnr:Thena_1171 or hpe:HPELS_01855.
- ATP + UDP <=> ADP + UTP in the cytosol. ATP:UDP phosphotransferase (EC 2.7.4.6), encoded by hpe:HPELS_05795.
- H2O + CTP + H+ <=> UTP + NH3 in the cytosol. CTP aminohydrolase (EC 3.5.4.13), encoded by hpe:HPELS_01280.
- H2O + ATP + L-Glutamine + UTP => ADP + Phosphate + L-Glutamate + CTP + 2 H+ in the cytosol. CTP synthase (EC 6.3.4.2), encoded by hhm:BN341_18130 or hpe:HPELS_05040.
- ATP + CDP <=> ADP + CTP in the cytosol. ATP:CDP phosphotransferase (EC 2.7.4.6), encoded by hpe:HPELS_05795.
- ATP + NH3 + UTP => ADP + Phosphate + CTP + 2 H+ in the cytosol. Utp:Ammonia Ligase (Adp-Forming) (EC 6.3.4.2), encoded by hhm:BN341_18130 or hpe:HPELS_05040.
- 2'-Deoxy-5-hydroxymethylcytidine-5'-diphosphate + ATP <=> 2'-Deoxy-5-hydroxymethylcytidine-5'-triphosphate + ADP in the cytosol. Atp:2'-Deoxy-5-Hydroxymethylcytidine-5'-Diphosphate Phosphotransferase (EC 2.7.4.6), encoded by hpe:HPELS_05795.
- 3-Ureidopropanoate + H2O + 2 H+ => CO2 + NH3 + beta-Alanine in the cytosol. Beta-ureidopropionase (EC 3.5.1.6), encoded by hhe:HH_1352.
- 3-Ureidoisobutyrate + H2O + 2 H+ => L-3-Amino-isobutyrate + CO2 + NH3 in the cytosol. 3-Ureidoisobutyrate amidohydrolase (EC 3.5.1.6), encoded by hhe:HH_1352.